L-arginine degradation VIII (arginine oxidase pathway) in an organism or community that the file does not name
Subsystem of Leptolyngbya_sp.O-77 (paromita98/RECONSTRUCTION-OF-GENOME-SCALE-METABOLIC-MODEL), a genome-scale metabolic model of an organism or community that the file does not name. It holds 3 reactions and 3 genes.

1. 2-oxo-5-Guanidinopentanoate carboxy-lyase (rxn02274_c0), EC 4.1.1.75
   H+ + 2-Oxo-5-guanidinopentanoate -> CO2 + 4-Guanidinobutanal  (cytosol)

2. 4-Guanidinobutanal:NAD+ 1-oxidoreductase (rxn02273_c0), EC 1.2.1.54
   H2O + NAD + 4-Guanidinobutanal <-> 2 H+ + NADH + 4-Guanidinobutanoate  (cytosol)
   Genes: NZ_AP017367_1_3377048_3378463 or NZ_AP017367_1_834829_833447

3. 4-Guanidinobutanoate amidinohydrolase (rxn01462_c0), EC 3.5.3.7
   H2O + 4-Guanidinobutanoate -> Urea + GABA  (cytosol)
   Genes: NZ_AP017367_1_5471301_5470387

Genes: NZ_AP017367_1_5471301_5470387, NZ_AP017367_1_3377048_3378463, NZ_AP017367_1_834829_833447